Organism: Bos taurus
Category: Metabolic

Summary
A triglyceride (TG, triacylglycerol, TAG, or triacylglyceride) is an ester derived from glycerol and three fatty acids. Triglycerides are the main constituents of body fat in humans and other animals, as well as vegetable fat. They are also present in the blood to enable the bidirectional transference of adipose fat and blood glucose from the liver, and are a major component of human skin oils (Wikipedia). De novo biosynthesis of triglycerides is also known as the phosphatidic acid pathway, and it is mainly associated with the liver and adipose tissue. All membrane-localized enzymes are coloured dark green in the image. First, dihydroxyacetone phosphate (or glycerone phosphate) from glycolysis is used by the cytosolic enzyme glycerol-3-phosphate dehydrogenase [NAD(+)] to synthesize sn-glycerol 3-phosphate. Second, the mitochondrial outer membrane enzyme glycerol-3-phosphate acyltransferase esterifies an acyl-group to the sn-1 position of sn-glycerol 3-phosphate to form 1-acyl-sn-glycerol 3-phosphate (lysophosphatidic acid or LPA). The next three steps are localized to the endoplasmic reticulum membrane. The enzyme 1-acyl-sn-glycerol-3-phosphate acyltransferase converts LPA into phosphatidic acid (1,2-diacyl-sn-glycerol 3-phosphate) by esterifying an acyl-group to the sn-2 position of the glycerol backbone. Next, magnesium-dependent phosphatidate phosphatase catalyzes the conversion of phosphatidic acid into diacylglycerol. Last, the enzyme diacylglycerol O-acyltransferase synthesizes triacylglycerol from diacylglycerol and a fatty acyl-CoA.

Reactions and transport
1. NADH + Dihydroxyacetone phosphate + Hydrogen Ion => NAD + Glycerol 3-phosphate; catalysed by Glycerol-3-phosphate dehydrogenase [NAD(+)], cytoplasmic (GPD1)
2. Octanoyl-CoA + Glycerol 3-phosphate => Coenzyme A + LPA(8:0/0:0); catalysed by Dihydroxyacetone phosphate acyltransferase (GNPAT)
3. Transport: LPA(8:0/0:0) [Mitochondrial Outer Membrane] => LPA(8:0/0:0) [Endoplasmic Reticulum Membrane]
4. LPA(8:0/0:0) + Heptadecanoyl-CoA => Coenzyme A + PA(8:0/17:0); catalysed by 1-acyl-sn-glycerol-3-phosphate acyltransferase alpha (AGPAT1)
5. Water + PA(8:0/17:0) => Phosphate + DG(8:0/17:0/0:0); catalysed by Lipin 1 (LPIN1)
6. Anteisopentadecanoyl-CoA + DG(8:0/17:0/0:0) => TG(8:0/17:0/a-15:0) + Coenzyme A; catalysed by Diacylglycerol O-acyltransferase 1 (DGAT1)

Linked pathways
Glycolysis via Dihydroxyacetone phosphate

Proteins
Glycerol-3-phosphate dehydrogenase [NAD(+)], cytoplasmic (GPD1, Q5EA88); Dihydroxyacetone phosphate acyltransferase (GNPAT, A4IF87); Lipin 1 (LPIN1, E1BPE8); Diacylglycerol O-acyltransferase 1 (DGAT1, Q8MK44); 1-acyl-sn-glycerol-3-phosphate acyltransferase alpha (AGPAT1, Q95JH2)

Metabolites
Anteisopentadecanoyl-CoA; Coenzyme A; DG(8:0/17:0/0:0); Dihydroxyacetone phosphate; Glycerol 3-phosphate; Heptadecanoyl-CoA; Hydrogen Ion; LPA(8:0/0:0); NAD; NADH; Octanoyl-CoA; PA(8:0/17:0); Phosphate; TG(8:0/17:0/a-15:0); Water

Pathway: De Novo Triacylglycerol Biosynthesis TG(8:0/17:0/a-15:0) (SMP0110152, PW111195)